Reactions with no subsystem in Streptococcus suis (strain BM407) (part 2 of 4)
Subsystem of Path2Models BMID000000141433, a genome-scale metabolic model of Streptococcus suis (strain BM407). It holds 535 reactions and 336 genes.

- H(+) + ADP + beta-D-fructofuranose 6-phosphate(2-) <-> keto-D-fructose + ATP in the intracellular. MNXR37417_i (EC 2.7.1.4), encoded by MetaCyc_GJD0_1770_MONOMER.
- sucrose + 3'-phospho-L-histidine <-> a [protein]-L-histidine + sugar phosphate in the intracellular. MNXR61610_i (EC 2.7.1.69), encoded by MetaCyc_GJD0_390_MONOMER or MetaCyc_GJD0_451_MONOMER or MetaCyc_GJD0_797_MONOMER or MetaCyc_GJD0_798_MONOMER or MetaCyc_GJD0_948_MONOMER or MetaCyc_GJD0_949_MONOMER or MetaCyc_GJD0_1135_MONOMER or MetaCyc_GJD0_1463_MONOMER or MetaCyc_GJD0_1736_MONOMER or MetaCyc_GJD0_1737_MONOMER or MetaCyc_GJD0_1738_MONOMER or MetaCyc_GJD0_1771_MONOMER or MetaCyc_GJD0_1999_MONOMER or MetaCyc_GJD0_2000_MONOMER or MetaCyc_GJD0_2001_MONOMER.
- H2O + N-acetyl-alpha-D-mannosamine + phosphoenolpyruvate <-> phosphate + N-acetylneuraminate in the intracellular. MNXR62044_i (EC 2.5.1.56), encoded by MetaCyc_GJD0_1354_MONOMER.
- pyruvate + N-acetyl-alpha-D-mannosamine <-> N-acetylneuraminate in the intracellular. MNXR61854_i (EC 4.1.3.3), encoded by MetaCyc_GJD0_1233_MONOMER.
- H(+) + diphosphate(3-) + CMP-N-acetyl-beta-neuraminate <-> CTP(3-) + N-acetylneuraminate in the intracellular. MNXR63849_i (EC 2.7.7.43), encoded by MetaCyc_GJD0_1351_MONOMER.
- ATP + a tRNA precursor + 2 CTP(3-) <-> 3 diphosphate(3-) + a tRNA containing a 3' CCA end in the intracellular. MNXR24844_i (EC 2.7.7.72), encoded by MetaCyc_GJD0_1131_MONOMER.
- Geranylgeranyl diphosphate + 3 Isopentenyl diphosphate <-> 3 diphosphate(3-) + all-trans-Heptaprenyl diphosphate in the intracellular. MNXR62383_i (EC 2.5.1.-), encoded by MetaCyc_GJD0_1716_MONOMER.
- 2 H(+) + 2-Methyl-4-amino-5-hydroxymethylpyrimidine diphosphate + 2-(2-carboxy-4-methylthiazol-5-yl)ethyl phosphate <-> diphosphate(3-) + CO(2) + thiamine(1+) monophosphate(2-) in the intracellular. MNXR62640_i (EC 2.5.1.3), encoded by MetaCyc_GJD0_1217_MONOMER.
- H(+) + a dodecanoyl-[acp] + malonyl-CoA <-> CoA + CO(2) + a 3-oxo-myristoyl-[acp] in the intracellular. MNXR63796_i (EC 2.3.1.41), encoded by MetaCyc_GJD0_1755_MONOMER or MetaCyc_GJD0_1760_MONOMER.
- H(+) + NADPH + a 3-oxo-myristoyl-[acp] <-> NADP(+) + an (3R)-3-hydroxymyristoyl-[acp] in the intracellular. MNXR23878_i (EC 1.1.1.100), no gene assigned.
- H2O + a trans tetradec-2-enoyl-[acp] <-> an (3R)-3-hydroxymyristoyl-[acp] in the intracellular. MNXR23879_i (EC 4.2.1.59), encoded by MetaCyc_GJD0_1753_MONOMER.
- H(+) + NADPH + acetoacetyl-CoA <-> (R)-3-hydroxybutanoyl-CoA(4-) + NADP(+) in the intracellular. MNXR63284_i (EC 1.1.1.36), encoded by MetaCyc_GJD0_1756_MONOMER.
- H(+) + NADPH + 5-dehydro-D-gluconate <-> D-gluconate + NADP(+) in the intracellular. D-Gluconate:NADP+ 5-oxidoreductase (EC 1.1.1.69), encoded by MetaCyc_GJD0_790_MONOMER. KEGG R01740.
- 2 H(+) + riboflavin + NADPH <-> H(+) + reduced riboflavin + NADP(+) in the intracellular. reduced-riboflavin:NADP+ oxidoreductase (EC 1.5.1.30, 1.5.1.41), encoded by MetaCyc_GJD0_1331_MONOMER. KEGG R05707.
- (4S)-4-hydroxy-2,3,4,5-tetrahydro-(2S)-dipicolinate + NADPH + H(+) <-> (S)-2,3,4,5-tetrahydrodipicolinate(2-) + NADP(+) + H2O in the intracellular. RXN-14014, encoded by MetaCyc_GJD0_1132_MONOMER.
- H(+) + NADPH + 3-oxo-docosapentaenoyl-CoA <-> NADP(+) + 3-hydroxy-docosapentaenoyl-CoA in the intracellular. MNXR62989_i (EC 1.1.1.100), encoded by MetaCyc_GJD0_1756_MONOMER.
- H(+) + NADPH + an acetoacetyl-[acp] <-> NADP(+) + a (R)-3-hydroxybutanoyl-[acp] in the intracellular. MNXR23861_i (EC 1.1.1.100), encoded by MetaCyc_GJD0_1756_MONOMER.
- H2O + a crotonyl-[acp] <-> a (R)-3-hydroxybutanoyl-[acp] in the intracellular. MNXR20006_i (EC 4.2.1.59), no gene assigned.
- H(+) + NADPH + 3-oxo-eicosatrienoyl-CoA <-> NADP(+) + 3-hydroxy-eicosatrienoyl-CoA in the intracellular. MNXR62733_i (EC 1.1.1.100), encoded by MetaCyc_GJD0_1756_MONOMER.
- H(+) + a cis-delta17-3-oxo-C36:1-[acp] + NADPH <-> a cis-delta17-3-hydroxyC36:1-[acp] + NADP(+) in the intracellular. MNXR64086_i (EC 1.1.1.100), encoded by MetaCyc_GJD0_1756_MONOMER.
- H(+) + NADPH + a 3-oxo-hexanoyl-[acp] <-> an (R)-3-hydroxyhexanoyl-[acp] + NADP(+) in the intracellular. MNXR23864_i (EC 1.1.1.100), encoded by MetaCyc_GJD0_1756_MONOMER.
- H2O + a trans hex-2-enoyl-[acp] <-> an (R)-3-hydroxyhexanoyl-[acp] in the intracellular. MNXR23865_i (EC 4.2.1.59), no gene assigned.
- H(+) + a 3-oxo-cis-Δ9-hexadecenoyl-[acp] + NADPH <-> a 3R-hydroxy cis Δ9-hexadecenoyl-[acp] + NADP(+) in the intracellular. MNXR20969_i (EC 1.1.1.100), encoded by MetaCyc_GJD0_1756_MONOMER.
- a 3R-hydroxy cis Δ9-hexadecenoyl-[acp] <-> a trans-Δ3-cis-Δ9-hexadecenoyl-[acp] + H2O in the intracellular. MNXR20970_i (EC 4.2.1.59), no gene assigned.
- H(+) + a trans-Δ3-cis-Δ9-hexadecenoyl-[acp] + NADPH <-> NADP(+) + a palmitoleoyl-[acp] in the intracellular. MNXR20971_i (EC 1.3.1.10), no gene assigned.
- a 3-oxo-cis-vaccenoyl-[acp] + CO(2) + holo-[acyl-carrier protein] <-> a palmitoleoyl-[acp] + a malonyl-[acp] in the intracellular. MNXR36778_i (EC 2.3.1.179), no gene assigned.
- H2O + a palmitoleoyl-[acp] <-> H(+) + holo-[acyl-carrier protein] + palmitoleate in the intracellular. MNXR37888_i (EC 3.1.2.14), no gene assigned.
- CO(2) + a 3-oxo-dodecanoyl-[acp] + holo-[acyl-carrier protein] <-> a decanoyl-[acp] + a malonyl-[acp] in the intracellular. MNXR37883_i (EC 2.3.1.41), encoded by MetaCyc_GJD0_1755_MONOMER or MetaCyc_GJD0_1760_MONOMER.
- H(+) + a decanoyl-[acp] + malonyl-CoA <-> CoA + CO(2) + a 3-oxo-dodecanoyl-[acp] in the intracellular. MNXR63795_i (EC 2.3.1.41), encoded by MetaCyc_GJD0_1755_MONOMER or MetaCyc_GJD0_1760_MONOMER.
- H(+) + NADPH + a 3-oxo-dodecanoyl-[acp] <-> a (R)-3-hydroxydodecanoyl-[acp] + NADP(+) in the intracellular. MNXR23874_i (EC 1.1.1.100), no gene assigned.
- H2O + a trans dodec-2-enoyl-[acp] <-> a (R)-3-hydroxydodecanoyl-[acp] in the intracellular. MNXR23875_i (EC 4.2.1.59), no gene assigned.
- H(+) + NADPH + a 3-oxo-docosapentaenoyl [acp] <-> NADP(+) + 3R-hydroxy-docosapentaenoyl [acp] in the intracellular. MNXR62742_i (EC 1.1.1.100), encoded by MetaCyc_GJD0_1756_MONOMER.
- H(+) + a cis,cis-delta7,25-3-oxo-C44:2-[acp] + NADPH <-> a cis,cis-delta7,25-3-hydroxyC44:2-[acp] + NADP(+) in the intracellular. MNXR64056_i (EC 1.1.1.100), encoded by MetaCyc_GJD0_1756_MONOMER.
- H(+) + a cis-delta5-3-oxo-C24:1-[acp] + NADPH <-> a cis-delta5-3-hydroxyC24:1-[acp] + NADP(+) in the intracellular. MNXR64080_i (EC 1.1.1.100), encoded by MetaCyc_GJD0_1756_MONOMER.
- H(+) + a 3-oxo-stearoyl-[acp] + NADPH <-> a (R)-3-hydroxystearoyl-[acp] + NADP(+) in the intracellular. MNXR23932_i (EC 1.1.1.100), encoded by MetaCyc_GJD0_1756_MONOMER.
- a trans-octadec-2-enoyl-[acp] + H2O <-> a (R)-3-hydroxystearoyl-[acp] in the intracellular. MNXR23933_i (EC 4.2.1.59), no gene assigned.
- H(+) + a cis,cis-delta15,33-3-oxo-C52:2-[acp] + NADPH <-> a cis,cis-delta15,33-3-hydroxy C52:2-[acp] + NADP(+) in the intracellular. MNXR64017_i (EC 1.1.1.100), encoded by MetaCyc_GJD0_1756_MONOMER.
- H(+) + a cis,cis-delta5,23-3-oxo-C42:2-[acp] + NADPH <-> a cis,cis-delta5,23-3-hydroxyC42:2-[acp] + NADP(+) in the intracellular. MNXR64024_i (EC 1.1.1.100), encoded by MetaCyc_GJD0_1756_MONOMER.
- NADPH + a 3-oxo-behenoyl-[acp] <-> NADP(+) + a (R)-3-hydroxybehenoyl-[acp] in the intracellular. MNXR24442_i (EC 1.1.1.100), encoded by MetaCyc_GJD0_1756_MONOMER.
- H(+) + NADPH + a 3-oxoacyl-[acp] <-> NADP(+) + a (3R)-3-hydroxyacyl-[acyl-carrier protein] in the intracellular. MNXR19616_i (EC 1.1.1.100), encoded by MetaCyc_GJD0_1756_MONOMER.
- H2O + a trans-2-enoyl-[acyl-carrier protein] <-> a (3R)-3-hydroxyacyl-[acyl-carrier protein] in the intracellular. MNXR19611_i (EC 4.2.1.59), no gene assigned.
- H(+) + NADPH + 5-dehydro-D-gluconate <-> L-idonate + NADP(+) in the intracellular. MNXR6719_i (EC 1.1.1.128, 1.1.1.264), encoded by MetaCyc_GJD0_288_MONOMER.
- H(+) + a 3-oxo-pimelyl-[acp] methyl ester + NADPH <-> a 3R-hydroxypimelyl-[acp] methyl ester + NADP(+) in the intracellular. MNXR21510_i (EC 1.1.1.100), no gene assigned.
- H(+) + a cis,cis-delta7,19-3-oxo-C38:2-[acp] + NADPH <-> a cis,cis-delta7,19-3-hydroxyC38:2-[acp] + NADP(+) in the intracellular. MNXR64040_i (EC 1.1.1.100), encoded by MetaCyc_GJD0_1756_MONOMER.
- H(+) + a cis,cis-delta21,39-3-oxo-C58:2-[acp] + NADPH <-> a cis,cis-delta21,39-3-hydroxyC58:2-[acp] + NADP(+) in the intracellular. MNXR64074_i (EC 1.1.1.100), encoded by MetaCyc_GJD0_1756_MONOMER.
- H(+) + a cis,cis-delta11,29-3-oxo-C48:2-[acp] + NADPH <-> a cis,cis-delta11,29-3-hydroxy C48:2-[acp] + NADP(+) in the intracellular. MNXR64085_i (EC 1.1.1.100), encoded by MetaCyc_GJD0_1756_MONOMER.
- H(+) + a cis,cis-delta19,31-3-oxo-C50:2-[acp] + NADPH <-> a cis,cis-delta19,31-3-hydroxyC50:2-[acp] + NADP(+) in the intracellular. MNXR64091_i (EC 1.1.1.100), encoded by MetaCyc_GJD0_1756_MONOMER.
- H(+) + a 3-oxo-cis-Δ7-tetradecenoyl-[acp] + NADPH <-> a 3R-hydroxy cis Δ7-tetradecenoyl-[acp] + NADP(+) in the intracellular. MNXR20965_i (EC 1.1.1.100), encoded by MetaCyc_GJD0_1756_MONOMER.
- a 3R-hydroxy cis Δ7-tetradecenoyl-[acp] <-> a trans-Δ3-cis-Δ7-tetradecenoyl-[acp] + H2O in the intracellular. MNXR20966_i (EC 4.2.1.59), no gene assigned.
- H(+) + a trans-Δ3-cis-Δ7-tetradecenoyl-[acp] + NADPH <-> a cis-Δ7-tetradecenoyl-[acp] + NADP(+) in the intracellular. MNXR20967_i (EC 1.3.1.10), no gene assigned.
- a 3-oxo-cis-Δ9-hexadecenoyl-[acp] + CO(2) + holo-[acyl-carrier protein] <-> a cis-Δ7-tetradecenoyl-[acp] + a malonyl-[acp] in the intracellular. MNXR37316_i (EC 2.3.1.41), encoded by MetaCyc_GJD0_1755_MONOMER or MetaCyc_GJD0_1760_MONOMER.
- a cis-delta19-C38:1-[acp] + a malonyl-[acp] <-> a cis-delta21-3-oxo-C40:1-[acp] + CO(2) + holo-[acyl-carrier protein] in the intracellular. MNXR64018_i (EC 2.3.1.41), encoded by MetaCyc_GJD0_1755_MONOMER or MetaCyc_GJD0_1760_MONOMER.
- H(+) + a cis-delta21-3-oxo-C40:1-[acp] + NADPH <-> a cis-delta21-3-hydroxyC40:1-[acp] + NADP(+) in the intracellular. MNXR64043_i (EC 1.1.1.100), no gene assigned.
- H(+) + a 3-oxo-cis-vaccenoyl-[acp] + NADPH <-> a (R)-3-hydroxy-cis-vaccenoyl-[acp] + NADP(+) in the intracellular. MNXR23892_i (EC 1.1.1.100), no gene assigned.
- a (R)-3-hydroxy-cis-vaccenoyl-[acp] <-> a cis-vaccen-2-enoyl-[acp] + H2O in the intracellular. MNXR23893_i (EC 4.2.1.59), no gene assigned.
- H(+) + a cis-vaccen-2-enoyl-[acp] + NADPH <-> a cis-vaccenoyl-[acp] + NADP(+) in the intracellular. MNXR23894_i, no gene assigned.
- H(+) + cis-vaccenate + holo-[acyl-carrier protein] <-> a cis-vaccenoyl-[acp] + H2O in the intracellular. MNXR37890_i (EC 3.1.2.14), no gene assigned.
- H(+) + a cis,cis-delta13,25-3-oxo-C44:2-[acp] + NADPH <-> a cis,cis-delta13,25-3-hydroxyC44:2-[acp] + NADP(+) in the intracellular. MNXR64031_i (EC 1.1.1.100), encoded by MetaCyc_GJD0_1756_MONOMER.
- H(+) + a cis-delta19-3-oxo-C38:1-[acp] + NADPH <-> a cis-delta19-3-hydroxyC38:1-[acp] + NADP(+) in the intracellular. MNXR64012_i (EC 1.1.1.100), no gene assigned.
- H(+) + NADPH + a 3-oxo-palmitoyl-[acp] <-> an (R)-3-hydroxypalmitoyl-[acp] + NADP(+) in the intracellular. MNXR23882_i (EC 1.1.1.100), no gene assigned.
- H2O + a trans hexadecenoyl-[acp] <-> an (R)-3-hydroxypalmitoyl-[acp] in the intracellular. MNXR20008_i (EC 4.2.1.59), no gene assigned.
- H(+) + a cis-delta11-3-oxo-C30:1-[acp] + NADPH <-> a cis-delta11-3-hydroxyC30:1-[acp] + NADP(+) in the intracellular. MNXR64021_i (EC 1.1.1.100), no gene assigned.
- H(+) + a cis-delta9-3-oxo-C28:1-[acp] + NADPH <-> a cis-delta9-3-hydroxyC28:1-[acp] + NADP(+) in the intracellular. MNXR64035_i (EC 1.1.1.100), no gene assigned.
- H(+) + a cis,cis-delta17,29-3-oxo-C48:2-[acp] + NADPH <-> a cis,cis-delta17,29-3-hydroxyC48:2-[acp] + NADP(+) in the intracellular. MNXR64079_i (EC 1.1.1.100), encoded by MetaCyc_GJD0_1756_MONOMER.
- H(+) + a 3-oxo-glutaryl-[acp] methyl ester + NADPH <-> a 3R-hydroxyglutaryl-[acp] methyl ester + NADP(+) in the intracellular. MNXR21506_i (EC 1.1.1.100), no gene assigned.
- H(+) + a 3-oxo-petroslinoyl-[acp] + NADPH <-> a (R)-3-hydroxypetroselinoyl-[acp] + NADP(+) in the intracellular. MNXR23888_i (EC 1.1.1.100), no gene assigned.
- H(+) + a cis-delta13-3-oxo-C32:1-[acp] + NADPH <-> a cis-delta13-3-hydroxyC32:1-[acp] + NADP(+) in the intracellular. MNXR64039_i (EC 1.1.1.100), no gene assigned.
- H(+) + a cis-delta15-3-oxo-C34:1-[acp] + NADPH <-> a cis-delta15-3-hydroxyC34:1-[acp] + NADP(+) in the intracellular. MNXR64051_i (EC 1.1.1.100), no gene assigned.
- H(+) + a cis,cis-delta19,37-3-oxo-C56:2-[acp] + NADPH <-> a cis,cis-delta19,37-3-hydroxy-C56:2-[acp] + NADP(+) in the intracellular. MNXR64059_i (EC 1.1.1.100), encoded by MetaCyc_GJD0_1756_MONOMER.
- H(+) + a cis,cis-delta15,27-3-oxo-C46:2-[acp] + NADPH <-> a cis,cis-delta15,27-3-hydroxyC46:2-[acp] + NADP(+) in the intracellular. MNXR64065_i (EC 1.1.1.100), encoded by MetaCyc_GJD0_1756_MONOMER.
- H(+) + a cis,cis-delta9,27-3-oxo-C46:2-[acp] + NADPH <-> a cis,cis-delta9,27-3-hydroxyC46:2-[acp] + NADP(+) in the intracellular. MNXR64073_i (EC 1.1.1.100), encoded by MetaCyc_GJD0_1756_MONOMER.
- H(+) + a cis-delta7-3-oxo-C26:1-[acp] + NADPH <-> a cis-delta7-3-hydroxyC26:1-[acp] + NADP(+) in the intracellular. MNXR64052_i (EC 1.1.1.100), no gene assigned.
- H(+) + a 3-oxo-cis-Δ5-dodecenoyl-[acp] + NADPH <-> a 3R-hydroxy cis Δ5-dodecenoyl-[acp] + NADP(+) in the intracellular. MNXR24130_i (EC 1.1.1.100), encoded by MetaCyc_GJD0_1756_MONOMER.
- a trans-Δ3-cis-Δ5-dodecenoyl-[acp] + H2O <-> a 3R-hydroxy cis Δ5-dodecenoyl-[acp] in the intracellular. MNXR24131_i (EC 4.2.1.59), no gene assigned.
- H(+) + a cis,cis-delta13,31-3-oxo-C50:2-[acp] + NADPH <-> a cis,cis-delta13,31-3-hydroxy C50:2-[acp] + NADP(+) in the intracellular. MNXR64011_i (EC 1.1.1.100), encoded by MetaCyc_GJD0_1756_MONOMER.
- H(+) + NADPH + a 3-oxo-octanoyl-[acp] <-> a (R)-3-hydroxyoctanoyl-[acp] + NADP(+) in the intracellular. MNXR23868_i (EC 1.1.1.100), no gene assigned.
- H2O + a trans oct-2-enoyl-[acp] <-> a (R)-3-hydroxyoctanoyl-[acp] in the intracellular. MNXR20007_i (EC 4.2.1.59), no gene assigned.
- H(+) + a cis,cis-delta9,21-3-oxo-C40:2-[acp] + NADPH <-> a cis,cis-delta9,21-3-hydroxyC40:2-[acp] + NADP(+) in the intracellular. MNXR64037_i (EC 1.1.1.100), encoded by MetaCyc_GJD0_1756_MONOMER.
- H(+) + a cis,cis-delta17,35-3-oxo-C54:2-[acp] + NADPH <-> a cis,cis-delta17,35-3-hydroxyC54:2-[acp] + NADP(+) in the intracellular. MNXR64025_i (EC 1.1.1.100), encoded by MetaCyc_GJD0_1756_MONOMER.
- H(+) + a cis,cis-delta5,17-3-oxo-C36:2-[acp] + NADPH <-> a cis,cis-delta5,17-3-hydroxyC36:2[acp] + NADP(+) in the intracellular. MNXR64058_i (EC 1.1.1.100), encoded by MetaCyc_GJD0_1756_MONOMER.
- H(+) + a cis,cis-delta11,23-3-oxo-C42:2-[acp] + NADPH <-> a cis,cis-delta11,23-3-hydroxyC42:2-[acp] + NADP(+) in the intracellular. MNXR64075_i (EC 1.1.1.100), encoded by MetaCyc_GJD0_1756_MONOMER.
- H(+) + a trans-Δ3-cis-Δ5-dodecenoyl-[acp] + NADPH <-> a cis-Δ5-dodecenoyl-[acp] + NADP(+) in the intracellular. MNXR24132_i (EC 1.3.1.10), no gene assigned.
- a 3-oxo-cis-Δ7-tetradecenoyl-[acp] + CO(2) + holo-[acyl-carrier protein] <-> a cis-Δ5-dodecenoyl-[acp] + a malonyl-[acp] in the intracellular. MNXR37315_i (EC 2.3.1.41), encoded by MetaCyc_GJD0_1755_MONOMER or MetaCyc_GJD0_1760_MONOMER.
- a palmitoyl-[acp] + a malonyl-[acp] <-> a 3-oxo-stearoyl-[acp] + CO(2) + holo-[acyl-carrier protein] in the intracellular. RXN3O-1803, encoded by MetaCyc_GJD0_1755_MONOMER or MetaCyc_GJD0_1760_MONOMER.
- H(+) + a palmitoyl-[acp] + malonyl-CoA <-> a 3-oxo-stearoyl-[acp] + CoA + CO(2) in the intracellular. MNXR63788_i (EC 2.3.1.41), encoded by MetaCyc_GJD0_1755_MONOMER or MetaCyc_GJD0_1760_MONOMER.
- H(+) + a butyryl-[acp] + malonyl-CoA <-> CoA + CO(2) + a 3-oxo-hexanoyl-[acp] in the intracellular. MNXR63792_i (EC 2.3.1.41), encoded by MetaCyc_GJD0_1755_MONOMER or MetaCyc_GJD0_1760_MONOMER.
- CO(2) + a 3-oxo-hexanoyl-[acp] + holo-[acyl-carrier protein] <-> a butyryl-[acp] + a malonyl-[acp] in the intracellular. MNXR37880_i (EC 2.3.1.41), encoded by MetaCyc_GJD0_1755_MONOMER or MetaCyc_GJD0_1760_MONOMER.
- H(+) + NADH(2-) + a crotonyl-[acp] <-> a butyryl-[acp] + NAD(+) in the intracellular. MNXR23948_i (EC 1.3.1.9), encoded by MetaCyc_GJD0_1758_MONOMER.
- H(+) + NADH(2-) + an [apo BCAA dehydrogenase E2 protein] N6-lipoyl-L-lysine <-> an [apo BCAA dehydrogenase E2 protein] N6-dihydrolipoyl-L-lysine + NAD(+) in the intracellular. MNXR22918_i (EC 1.8.1.4), encoded by MetaCyc_GJD0_1787_MONOMER.
- isobutyryl-CoA + an [apo BCAA dehydrogenase E2 protein] N6-dihydrolipoyl-L-lysine <-> an [apo BCAA dehydrogenase E2 protein] N6-S-[2-methylpropanoyl]dihydrolipoyl-L-lysine + CoA in the intracellular. MNXR19382_i (EC 2.3.1.168), no gene assigned.
- H(+) + 3-methyl-2-oxobutanoate + an [apo BCAA dehydrogenase E2 protein] N6-lipoyl-L-lysine <-> an [apo BCAA dehydrogenase E2 protein] N6-S-[2-methylpropanoyl]dihydrolipoyl-L-lysine + CO(2) in the intracellular. MNXR61463_i (EC 1.2.4.4), no gene assigned.
- H(+) + 2-acetyllactate + an oxidized electron acceptor <-> CO(2) + butane-2,3-dione + AH2 in the intracellular. MNXR63289_i, no gene assigned.
- AH2 + fumarate(2-) <-> succinate(2-) + an oxidized electron acceptor in the intracellular. succinate:acceptor oxidoreductase (EC 1.3.99.1), encoded by SSUBM407_RS10275. KEGG R00412.
- H(+) + NADH(2-) + an oxidized electron acceptor <-> AH2 + NAD(+) in the intracellular. NADH:acceptor oxidoreductase (EC 1.6.99.3, 1.6.99.5), encoded by MetaCyc_GJD0_1223_MONOMER. KEGG R00281.
- pyruvate + AH2 <-> (R)-lactate + an oxidized electron acceptor in the intracellular. (R)-2-hydroxy-acid:acceptor 2-oxidoreductase (EC 1.1.99.6), encoded by MetaCyc_GJD0_1275_MONOMER. KEGG R00297.
- pyruvate + an electron-transfer-related quinol <-> an electron-transfer-related quinone + (R)-lactate in the intracellular. MNXR49244_i (EC 1.1.5.-), no gene assigned.
- 2 H(+) + NADH(2-) + urate <-> 9H-xanthine + H2O + NAD(+) in the intracellular. MNXR26379_i (EC 1.17.1.4), no gene assigned.
- NAD(+) <-> cyclic ADP-ribose: C15H20N5O13P2 + nicotinamide in the intracellular. RXN-13872, no gene assigned.
- cyclic ADP-ribose: C15H20N5O13P2 + H2O <-> ADP-D-ribose + H(+) in the intracellular. RXN-13873, no gene assigned.
- H(+) + NADH(2-) + 3-dehydro-2-deoxy-D-gluconate <-> 2-deoxy-D-gluconate + NAD(+) in the intracellular. R04049 (EC 1.1.1.125), encoded by MetaCyc_GJD0_848_MONOMER. KEGG R04049.
- H(+) + NADH(2-) + a [2-oxoglutarate dehydrogenase E2 protein] N6-lipoyl-L-lysine <-> a [2-oxoglutarate dehydrogenase E2 protein] N6-dihydrolipoyl-L-lysine + NAD(+) in the intracellular. MNXR22917_i (EC 1.8.1.4), encoded by MetaCyc_GJD0_1787_MONOMER.
- H(+) + NADH(2-) + a [lipoyl-carrier protein] N6-lipoyl-L-lysine <-> a [lipoyl-carrier protein] N6-dihydrolipoyl-L-lysine + NAD(+) in the intracellular. MNXR61473_i (EC 1.8.1.4), encoded by MetaCyc_GJD0_1787_MONOMER.
- H(+) + NADH(2-) + a [glycine-cleavage complex H protein] N6-lipoyl-L-lysine <-> a [glycine-cleavage complex H protein] N6-dihydrolipoyl-L-lysine + NAD(+) in the intracellular. MNXR23378_i (EC 1.8.1.4), no gene assigned.
- a [glycine-cleavage complex H protein] N6-aminomethyldihydrolipoyl-L-lysine + (6S)-5,6,7,8-tetrahydrofolate <-> a [glycine-cleavage complex H protein] N6-dihydrolipoyl-L-lysine + NH4(+) + (6R)-5,10-methylenetetrahydrofolate in the intracellular. MNXR20390_i (EC 2.1.2.10), no gene assigned.
- (6R)-5,10-methylenetetrahydrofolate + H2O <-> formaldehyde + (6S)-5,6,7,8-tetrahydrofolate in the intracellular. R09093, no gene assigned. KEGG R09093.
- (6S)-5,6,7,8-tetrahydrofolate + N-formylmethionyl-tRNA(fMet) <-> 10-formyltetrahydrofolate(2-) + L-methionyl-tRNA(fMet) in the intracellular. MNXR62026_i (EC 2.1.2.9), encoded by MetaCyc_GJD0_415_MONOMER.
- H2O + cystine zwitterion <-> NH4(+) + pyruvate + 3-disulfanyl-L-alanine zwitterion in the intracellular. MNXR37072_i (EC 4.4.1.-), encoded by MetaCyc_GJD0_1179_MONOMER.
- N-acetylmuramoyl-L-alanyl-D-isoglutaminyl-N-(β-D-asparatyl)-L-lysyl-D-alanine-diphosphoundecaprenyl-N-acetylglucosamine + NH4(+) <-> N-acetylmuramoyl-L-alanyl-D-isoglutaminyl-N-(β-D-asparaginyl)-L-lysyl-D-alanine-diphosphoundecaprenyl-N-acetylglucosamine + H2O in the intracellular. MNXR21402_i, no gene assigned.
- H(+) + a peptidoglycan dimer (tetrapeptide) + Undecaprenyl diphosphate <-> 2 N-acetylmuramoyl-L-alanyl-D-isoglutaminyl-N-(β-D-asparaginyl)-L-lysyl-D-alanine-diphosphoundecaprenyl-N-acetylglucosamine in the intracellular. MNXR62355_i (EC 2.4.1.129), no gene assigned.
- H(+) + N-acetylmuramoyl-L-alanyl-D-glutamyl-L-lysyl-D-alanine-diphosphoundecaprenyl-N-acetylglucosamine + NH4(+) <-> H(+) + N-acetylmuramoyl-L-alanyl-D-isoglutaminyl-L-lysyl-D-alanyl-diphosphoundecaprenyl-N-acetylglucosamine + H2O in the intracellular. MNXR21404_i, no gene assigned.
- H(+) + N-acetylmuramoyl-L-alanyl-D-isoglutaminyl-N-(β-D-asparatyl)-L-lysyl-D-alanine-diphosphoundecaprenyl-N-acetylglucosamine + ADP + phosphate <-> N-acetylmuramoyl-L-alanyl-D-isoglutaminyl-L-lysyl-D-alanyl-diphosphoundecaprenyl-N-acetylglucosamine + ATP + D-aspartate(1-) in the intracellular. MNXR21403_i (EC 6.3.1.12), no gene assigned.
- H2O + monocarboxylic acid amide <-> H(+) + NH4(+) + fatty acid anion in the intracellular. Monocarboxylic acid amide amidohydrolase (EC 3.5.1.4), encoded by MetaCyc_GJD0_39_MONOMER or MetaCyc_GJD0_311_MONOMER or MetaCyc_GJD0_2007_MONOMER. KEGG R03909.
- H(+) + fatty acid anion + phosphate <-> acyl monophosphate + H2O in the intracellular. Acyl phosphate phosphohydrolase (EC 3.6.1.7), encoded by MetaCyc_GJD0_1677_MONOMER. KEGG R00539.
- H2O + acyl-[acyl-carrier protein] <-> fatty acid anion + holo-[acyl-carrier protein] in the intracellular. MNXR63417_i (EC 3.1.2.14), encoded by MetaCyc_GJD0_1416_MONOMER.
- a cis-delta7-C26:1-[acp] + a malonyl-[acp] <-> a cis-delta9-3-oxo-C28:1-[acp] + CO(2) + holo-[acyl-carrier protein] in the intracellular. MNXR64033_i (EC 2.3.1.41), encoded by MetaCyc_GJD0_1755_MONOMER or MetaCyc_GJD0_1760_MONOMER.
- a 3-oxo-pimelyl-[acp] methyl ester + CO(2) + holo-[acyl-carrier protein] <-> a glutaryl-[acp] methyl ester + a malonyl-[acp] in the intracellular. MNXR37413_i (EC 2.3.1.41), encoded by MetaCyc_GJD0_1755_MONOMER or MetaCyc_GJD0_1760_MONOMER.
- a cis-delta15-C34:1-[acp] + a malonyl-[acp] <-> a cis-delta17-3-oxo-C36:1-[acp] + CO(2) + holo-[acyl-carrier protein] in the intracellular. MNXR64084_i (EC 2.3.1.41), encoded by MetaCyc_GJD0_1755_MONOMER or MetaCyc_GJD0_1760_MONOMER.
- CO(2) + a 3-oxoacyl-[acp] + holo-[acyl-carrier protein] <-> a 2,3,4-saturated fatty acyl-[acp] + a malonyl-[acp] in the intracellular. MNXR36837_i (EC 2.3.1.41), encoded by MetaCyc_GJD0_1755_MONOMER or MetaCyc_GJD0_1760_MONOMER.
- H(+) + NADH(2-) + a trans-2-enoyl-[acyl-carrier protein] <-> a 2,3,4-saturated fatty acyl-[acp] + NAD(+) in the intracellular. MNXR20330_i (EC 1.3.1.9), encoded by MetaCyc_GJD0_1758_MONOMER.
- H(+) + a trans-2-enoyl-[acyl-carrier protein] + NADPH <-> NADP(+) + a 2,3,4-saturated fatty acyl-[acp] in the intracellular. MNXR20331_i (EC 1.3.1.10), no gene assigned.
- a (1'-hydroxy-3',5'-dioxo-2'-(3''-oxobutanoyl)cyclohexyl)-3,5-dioxohexanethioate-[PKS-acp] + NADPH <-> a (1',5'-dihydroxy-3'-oxo-2'-(3''-oxobutanoyl)cyclohexyl)-3,5-dioxohexanethioate-[PKS-acp] + NADP(+) in the intracellular. MNXR24381_i (EC 1.3.1.-), encoded by MetaCyc_GJD0_1581_MONOMER or MetaCyc_GJD0_2076_MONOMER.
- H(+) + (S)-2-hydroxy-2-ethyl-3-oxobutanoate + NADPH <-> (2R,3R)-2,3-dihydroxy-3-methylpentanoate + NADP(+) in the intracellular. MNXR3146_i (EC 1.1.1.86), encoded by MetaCyc_GJD0_1832_MONOMER.
- H2O + fluoroacetaldehyde + NAD(+) <-> 2 H(+) + NADH(2-) + fluoroacetate in the intracellular. fluoroacetaldehyde:NAD+ oxidoreductase (EC 1.2.1.69), no gene assigned. KEGG R07156.
- NADH(2-) + H2O <-> (6S)-6beta-hydroxy-1,4,5,6-tetrahydronicotinamide adenine dinucleotide in the intracellular. MNXR22348_i, no gene assigned.
- NADH(2-) + H2O <-> (6R)-6beta-hydroxy-1,4,5,6-tetrahydronicotinamide adenine dinucleotide in the intracellular. MNXR22349_i, no gene assigned.
- H(+) + NADH(2-) + a trans-Δ2-decenoyl-[acp] <-> a decanoyl-[acp] + NAD(+) in the intracellular. MNXR23951_i (EC 1.3.1.9), encoded by MetaCyc_GJD0_1758_MONOMER.
- DNA + NAD(+) + (deoxynucleotides)(m) <-> AMP + beta-nicotinamide D-ribonucleotide + (deoxynucleotides)(m) in the intracellular. MNXR61938_i (EC 6.5.1.2), encoded by MetaCyc_GJD0_827_MONOMER.
- H(+) + NADH(2-) + a trans hexadecenoyl-[acp] <-> a palmitoyl-[acp] + NAD(+) in the intracellular. MNXR23954_i (EC 1.3.1.9), encoded by MetaCyc_GJD0_1758_MONOMER.
- H2O + a palmitoyl-[acp] <-> H(+) + palmitate + holo-[acyl-carrier protein] in the intracellular. MNXR37887_i (EC 3.1.2.14), no gene assigned.
- a cis-delta17-C36:1-[acp] + a malonyl-[acp] <-> a cis-delta19-3-oxo-C38:1-[acp] + CO(2) + holo-[acyl-carrier protein] in the intracellular. MNXR64009_i (EC 2.3.1.41), encoded by MetaCyc_GJD0_1755_MONOMER or MetaCyc_GJD0_1760_MONOMER.
- a cis-delta11-3-oxo-C30:1-[acp] + CO(2) + holo-[acyl-carrier protein] <-> a cis-delta9-C28:1-[acp] + a malonyl-[acp] in the intracellular. MNXR64020_i (EC 2.3.1.41), encoded by MetaCyc_GJD0_1755_MONOMER or MetaCyc_GJD0_1760_MONOMER.
- a cis-delta5-C24:1-[acp] + a malonyl-[acp] <-> a cis-delta7-3-oxo-C26:1-[acp] + CO(2) + holo-[acyl-carrier protein] in the intracellular. MNXR64045_i (EC 2.3.1.41), encoded by MetaCyc_GJD0_1755_MONOMER or MetaCyc_GJD0_1760_MONOMER.
- CO(2) + a 3-oxo-palmitoyl-[acp] + holo-[acyl-carrier protein] <-> a myristoyl-[acp] + a malonyl-[acp] in the intracellular. MNXR37885_i (EC 2.3.1.41), no gene assigned.
- H(+) + a myristoyl-[acp] + malonyl-CoA <-> CoA + CO(2) + a 3-oxo-palmitoyl-[acp] in the intracellular. MNXR63797_i (EC 2.3.1.41), encoded by MetaCyc_GJD0_1755_MONOMER or MetaCyc_GJD0_1760_MONOMER.
- H(+) + a 2(R)-hydroperoxy fatty acid <-> CO(2) + H2O + fatty aldehyde in the intracellular. MNXR63219_i, no gene assigned.
- a cis-delta11-C30:1-[acp] + a malonyl-[acp] <-> a cis-delta13-3-oxo-C32:1-[acp] + CO(2) + holo-[acyl-carrier protein] in the intracellular. MNXR64034_i (EC 2.3.1.41), encoded by MetaCyc_GJD0_1755_MONOMER or MetaCyc_GJD0_1760_MONOMER.
- a cis-delta13-C32:1-[acp] + a malonyl-[acp] <-> a cis-delta15-3-oxo-C34:1-[acp] + CO(2) + holo-[acyl-carrier protein] in the intracellular. MNXR64047_i (EC 2.3.1.41), encoded by MetaCyc_GJD0_1755_MONOMER or MetaCyc_GJD0_1760_MONOMER.
- a cis-docos-3-enoyl-[acp] + a malonyl-[acp] <-> a cis-delta5-3-oxo-C24:1-[acp] + CO(2) + holo-[acyl-carrier protein] in the intracellular. MNXR64038_i (EC 2.3.1.41), encoded by MetaCyc_GJD0_1755_MONOMER or MetaCyc_GJD0_1760_MONOMER.
- CO(2) + a 3-oxoacyl-[acp] + holo-[acyl-carrier protein] <-> a malonyl-[acp] + acyl-[acyl-carrier protein] in the intracellular. MNXR61508_i (EC 2.3.1.41), encoded by MetaCyc_GJD0_1755_MONOMER or MetaCyc_GJD0_1760_MONOMER.
- CO(2) + an acetoacetyl-[acp] + holo-[acyl-carrier protein] <-> acetyl-[acyl-carrier protein] + a malonyl-[acp] in the intracellular. MNXR47463_i (EC 2.3.1.41), no gene assigned.
- H(+) + holo-[acyl-carrier protein] + malonyl-CoA <-> CoA + a malonyl-[acp] in the intracellular. MNXR62017_i (EC 2.3.1.39), encoded by MetaCyc_GJD0_1757_MONOMER.